One subsystem of 1357994.3 (emmamglass/PATHGENN), a genome-scale metabolic model of Campylobacter jejuni subsp. jejuni 00-2425: 7 reactions and 8 genes.
The model file names no subsystems; reactions are grouped by the subsystem or pathway that their identifiers have in BiGG, VMH, KEGG or MetaCyc, so a group may be only a fragment of its pathway.
The model names genes by KEGG entries, such as bhm:D558_0941. These are probably homologs, not this organism's own genes.

- (S)-Mandelate + FMN <=> Benzoylformate + FMNH2 in the cytosol. (S)-2-Hydroxy-2-Phenylacetate:Acceptor 2-Oxidoreductase (EC 1.1.99.31), encoded by bhm:D558_0941.
- Benzamide + H2O => NH3 + Benzoate in the cytosol. Acylamide aminohydrolase (EC 3.5.1.4), encoded by vei:Veis_0353 or lagg:B0E33_10030.
- Cyanobenzene + 2 H2O <=> NH3 + Benzoate in the cytosol. Nitrile aminohydrolase (EC 3.5.5.1), encoded by cji:CJSA_0999.
- 4-Hydroxybenzoate + H+ => Phenol + CO2 in the cytosol. 4-Hydroxybenzoate Carboxy-Lyase (Phenol-Forming) (EC 4.1.1.61), encoded by cje:Cj0768c.
- Benzoyl phosphate + H2O => Phosphate + H+ + Benzoate in the cytosol. Benzoyl phosphate phosphohydrolase (EC 3.6.1.7), encoded by laca:LAC1533_1324.
- Vanillin + H2O + NAD <=> Vanillate + NADH + 2 H+ in the cytosol. vanillin:NAD oxidoreductase (EC 1.2.1.67), encoded by phr:C6569_00880.
- 4-Nitrophenyl phosphate + H2O <=> PNP + Phosphate in the cytosol. 4-Nitrophenylphosphatase (EC 3.1.3.1, 3.1.3.2, 3.1.3.41), encoded by trd:THERU_05875.

Genes: bhm:D558_0941, vei:Veis_0353, lagg:B0E33_10030, cje:Cj0768c, cji:CJSA_0999, laca:LAC1533_1324, phr:C6569_00880, trd:THERU_05875

Subsystem: Aminobenzoate degradation